Lactobacillus plantarum strain 19.1 (Tjmoutinho/Lactobacillus): Retinol metabolism
Organism: Lactiplantibacillus plantarum
4 reactions and 7 genes.
The model file names no subsystems; reactions are grouped by the subsystem or pathway that their identifiers have in BiGG, VMH, KEGG or MetaCyc, so a group may be only a fragment of its pathway.

1. Palmitoyl-CoA:retinol O-acyltransferase, EC 2.3.1.76
   Palmitoyl-CoA + Retinol ⇌ CoA + Retinol palmitate  (cytosol)
   Genes: 1590_._201_._peg_._2109

2. Acyl-CoA:retinol O-acyltransferase, EC 2.3.1.76
   Retinol + Acyl-CoA ⇌ CoA + H+ + Retinyl ester  (cytosol)
   Genes: 1590_._201_._peg_._2109

3. Retinol:NAD+ oxidoreductase, EC 1.1.1.1, 1.1.1.105
   NAD + Retinol ⇌ NADH + H+ + Retinal  (cytosol)
   Genes: 1590_._201_._peg_._1131 or 1590_._201_._peg_._1514 or 1590_._201_._peg_._2616 or 1590_._201_._peg_._2999 or 1590_._201_._peg_._58 or 1590_._201_._peg_._606

4. Palmitoyl-CoA:retinol O-acyltransferase, EC 2.3.1.76
   Palmitoyl-CoA + 11-cis-Retinol ⇌ CoA + 11-cis-Retinyl palmitate  (cytosol)
   Genes: 1590_._201_._peg_._2109

Genes: 1590_._201_._peg_._2109, 1590_._201_._peg_._1131, 1590_._201_._peg_._1514, 1590_._201_._peg_._2616, 1590_._201_._peg_._2999, 1590_._201_._peg_._58, 1590_._201_._peg_._606